Vitamin B6 metabolism in Homo sapiens
Subsystem of blankName (saracardoso/Metabolic_Models), a genome-scale metabolic model of Homo sapiens. It holds 11 reactions and 8 genes.

- H2O + pyridoxal-phosphate → Pi + pyridoxal in the cytosol. MAR04064 (EC 3.1.3.74), encoded by SH3BP1 or ENSG00000100101 or PHOSPHO2 or KLHL23 or PDXP. PMID 1322411, 14522954. KEGG R00173; MetaNetX MNXR103368.
- ATP + pyridoxal → ADP + H+ + pyridoxal-phosphate in the cytosol. MAR04065 (EC 2.7.1.35), encoded by PDXK. PMID 6088736. KEGG R00174; MetaNetX MNXR103361.
- H2O2 + pyridoxal → O2 + pyridoxine in the cytosol. MAR04071 (EC 1.1.3.12, 1.4.3.5), encoded by PNPO. PMID 6088736, 9601034. Rhea 15036, 15033; KEGG R01711; MetaNetX MNXR103363. Closed in the default model.
- ATP + pyridoxine → ADP + H+ + pyridoxine-phosphate in the cytosol. MAR04066 (EC 2.7.1.35), encoded by PDXK. PMID 6088736. KEGG R01909; MetaNetX MNXR103362.
- O2 + pyridoxine-phosphate → H2O2 + pyridoxal-phosphate in the cytosol. MAR04067 (EC 1.4.3.5), encoded by PNPO. PMID 6088736, 9601034. KEGG R00278; MetaNetX MNXR102438.
- H2O + pyridoxine-phosphate → Pi + pyridoxine in the cytosol. MAR08725 (EC 3.1.3.74), encoded by PHOSPHO2 or PDXP. KEGG R01911; MetaNetX MNXR102440.
- H2O + O2 + pyridoxal → 4-pyridoxate + H2O2 in the cytosol. MAR08102 (EC 1.2.3.1), encoded by AOX1. KEGG R01709; MetaNetX MNXR103360, MNXR107137.
- ATP + pyridoxamine → ADP + H+ + pyridoxamine-phosphate in the cytosol. MAR04068 (EC 2.7.1.35), encoded by PDXK. PMID 6088736. KEGG R02493; MetaNetX MNXR103357.
- H2O + O2 + pyridoxamine-phosphate → H+ + H2O2 + NH3 + pyridoxal-phosphate in the cytosol. MAR04069 (EC 1.4.3.5), encoded by PNPO. PMID 6088736, 9601034. KEGG R00277; MetaNetX MNXR103355.
- H2O + pyridoxamine-phosphate → Pi + pyridoxamine in the cytosol. MAR08724 (EC 3.1.3.74), encoded by PHOSPHO2 or PDXP. KEGG R02494; MetaNetX MNXR100763.
- H2O + O2 + pyridoxamine → H+ + H2O2 + NH3 + pyridoxal in the cytosol. MAR04070 (EC 1.4.3.5), encoded by PNPO. PMID 6088736, 9601034. KEGG R01710; MetaNetX MNXR103367. Closed in the default model.

Genes: SH3BP1, ENSG00000100101, PHOSPHO2, KLHL23, PDXP, PDXK, PNPO, AOX1